Pathway: Microbial metabolism in diverse environments - Methanobacterium ferruginis
KEGG pathway mfeg01120
Organism: Methanobacterium ferruginis (Prokaryotes > Archaea > Methanobacteriota > Methanobacterium)
Genes are placed on KEGG's reference pathway by orthology. The organism may not use every step.
Only part of this genome's gene assignments is listed here.
Class: Pathway map

2-Oxocarboxylic acid chain extension, 2-oxoglutarate => 2-oxoadipate => 2-oxopimelate => 2-oxosuberate (module M00608, complete in this genome):
1. 2-Oxoglutarate + Acetyl-CoA <=> (R)-2-Hydroxybutane-1,2,4-tricarboxylate. Acetyl-CoA + H2O + 2-Oxoglutarate <=> (R)-2-Hydroxybutane-1,2,4-tricarboxylate + CoA (R00271, EC 2.3.3.14). Catalysed by methanogen homocitrate synthase: aksA (GCM10025860_11500).
2. (R)-2-Hydroxybutane-1,2,4-tricarboxylate <=> (Z)-But-1-ene-1,2,4-tricarboxylate. (R)-2-Hydroxybutane-1,2,4-tricarboxylate <=> (Z)-But-1-ene-1,2,4-tricarboxylate + H2O (R03444, EC 4.2.1.114). Catalysed by methanogen homoaconitase large subunit: GCM10025860_11490; methanogen homoaconitase small subunit: GCM10025860_17660.
3. (Z)-But-1-ene-1,2,4-tricarboxylate <=> Homoisocitrate. Homoisocitrate <=> (Z)-But-1-ene-1,2,4-tricarboxylate + H2O (R04371, EC 4.2.1.114). Catalysed by methanogen homoaconitase large subunit: GCM10025860_11490; methanogen homoaconitase small subunit: GCM10025860_17660.
* Alternative to steps 2-3: (R)-2-Hydroxybutane-1,2,4-tricarboxylate <=> Homoisocitrate (R09720, EC 4.2.1.114). Catalysed by methanogen homoaconitase large subunit: GCM10025860_11490; methanogen homoaconitase small subunit: GCM10025860_17660.
4. Homoisocitrate <=> 2-Oxoadipate. Homoisocitrate + NAD+ <=> 2-Oxoadipate + CO2 + NADH + H+ (R01934, EC 1.1.1.87). Catalysed by methanogen homoisocitrate dehydrogenase: GCM10025860_28070.
5. 2-Oxoadipate + Acetyl-CoA <=> (R)-(Homo)2-citrate. 2-Oxoadipate + Acetyl-CoA + H2O <=> (R)-(Homo)2-citrate + CoA (R08331, EC 2.3.3.-). Catalysed by methanogen homocitrate synthase: aksA.
6. (R)-(Homo)2-citrate <=> cis-(Homo)2-aconitate. (R)-(Homo)2-citrate <=> cis-(Homo)2-aconitate + H2O (R10392, EC 4.2.1.114). Catalysed by methanogen homoaconitase large subunit: GCM10025860_11490; methanogen homoaconitase small subunit: GCM10025860_17660.
7. cis-(Homo)2-aconitate <=> (-)-threo-Iso(homo)2-citrate. cis-(Homo)2-aconitate + H2O <=> (-)-threo-Iso(homo)2-citrate (R10393, EC 4.2.1.114). Catalysed by methanogen homoaconitase large subunit: GCM10025860_11490; methanogen homoaconitase small subunit: GCM10025860_17660.
* Alternative to steps 6-7: (R)-(Homo)2-citrate <=> (-)-threo-Iso(homo)2-citrate (R10391, EC 4.2.1.114). Catalysed by methanogen homoaconitase large subunit: GCM10025860_11490; methanogen homoaconitase small subunit: GCM10025860_17660.
8. (-)-threo-Iso(homo)2-citrate <=> 2-Oxopimelate. (-)-threo-Iso(homo)2-citrate + NAD+ <=> 2-Oxopimelate + CO2 + NADH + H+ (R08214, EC 1.1.1.-). Catalysed by methanogen homoisocitrate dehydrogenase: GCM10025860_28070.
9. 2-Oxopimelate + Acetyl-CoA <=> (R)-(Homo)3-citrate. 2-Oxopimelate + Acetyl-CoA + H2O <=> (R)-(Homo)3-citrate + CoA (R08332, EC 2.3.3.-). Catalysed by methanogen homocitrate synthase: aksA.
10. (R)-(Homo)3-citrate <=> cis-(Homo)3-aconitate. (R)-(Homo)3-citrate <=> cis-(Homo)3-aconitate + H2O (R10395, EC 4.2.1.114). Catalysed by methanogen homoaconitase large subunit: GCM10025860_11490; methanogen homoaconitase small subunit: GCM10025860_17660.
11. cis-(Homo)3-aconitate <=> (-)-threo-Iso(homo)3-citrate. cis-(Homo)3-aconitate + H2O <=> (-)-threo-Iso(homo)3-citrate (R10396, EC 4.2.1.114). Catalysed by methanogen homoaconitase large subunit: GCM10025860_11490; methanogen homoaconitase small subunit: GCM10025860_17660.
* Alternative to steps 10-11: (R)-(Homo)3-citrate <=> (-)-threo-Iso(homo)3-citrate (R10394, EC 4.2.1.114). Catalysed by methanogen homoaconitase large subunit: GCM10025860_11490; methanogen homoaconitase small subunit: GCM10025860_17660.
12. (-)-threo-Iso(homo)3-citrate <=> 2-Oxosuberate. (-)-threo-Iso(homo)3-citrate + NAD+ <=> 2-Oxosuberate + CO2 + NADH + H+ (R08215, EC 1.1.1.-). Catalysed by methanogen homoisocitrate dehydrogenase: GCM10025860_28070.

Methanogenesis, acetate => methane (module M00357, complete in this genome):
1. Acetate <=> Acetyl phosphate. Reaction R00315.
2. Acetyl phosphate <=> Acetyl-CoA. Reaction R00230.
* Alternative to steps 1-2: Acetate <=> Acetyl-CoA. ATP + Acetate + CoA <=> AMP + Diphosphate + Acetyl-CoA (R00235, EC 6.2.1.1). Catalysed by acetyl-CoA synthetase: GCM10025860_07280, GCM10025860_09890, GCM10025860_20900, acsA (GCM10025860_28770).
3. Acetyl-CoA <=> 5-Methyl-5,6,7,8-tetrahydromethanopterin. Acetyl-CoA + 5,6,7,8-Tetrahydromethanopterin <=> CoA + 5-Methyl-5,6,7,8-tetrahydromethanopterin + CO (R09096). Catalysed by acetyl-CoA decarbonylase/synthase, CODH/ACS complex subunit beta: GCM10025860_01010; acetyl-CoA decarbonylase/synthase, CODH/ACS complex subunit delta: GCM10025860_00990; acetyl-CoA decarbonylase/synthase, CODH/ACS complex subunit gamma: GCM10025860_00980.
4. 5-Methyl-5,6,7,8-tetrahydromethanopterin + Coenzyme M => 2-(Methylthio)ethanesulfonate. 5-Methyl-5,6,7,8-tetrahydromethanopterin + Coenzyme M + 2 Sodium cation(side 1) <=> 5,6,7,8-Tetrahydromethanopterin + 2-(Methylthio)ethanesulfonate + 2 Sodium cation(side 2) (R04347, EC 7.2.1.4). Catalysed by tetrahydromethanopterin S-methyltransferase subunit A: GCM10025860_02770, GCM10025860_15550; tetrahydromethanopterin S-methyltransferase subunit B: GCM10025860_02780; tetrahydromethanopterin S-methyltransferase subunit C: GCM10025860_02790; tetrahydromethanopterin S-methyltransferase subunit D: mtrD (GCM10025860_02800); tetrahydromethanopterin S-methyltransferase subunit E: GCM10025860_02810; tetrahydromethanopterin S-methyltransferase subunit F: GCM10025860_02760; tetrahydromethanopterin S-methyltransferase subunit G: GCM10025860_02750; tetrahydromethanopterin S-methyltransferase subunit H: GCM10025860_02740.
5. 2-(Methylthio)ethanesulfonate + Coenzyme B <=> Methane + Coenzyme M 7-mercaptoheptanoylthreonine-phosphate heterodisulfide. Coenzyme B + 2-(Methylthio)ethanesulfonate <=> Coenzyme M 7-mercaptoheptanoylthreonine-phosphate heterodisulfide + Methane (R04541, EC 2.8.4.1). Catalysed by methyl-coenzyme M reductase alpha subunit: GCM10025860_02820, GCM10025860_04460; methyl-coenzyme M reductase beta subunit: GCM10025860_02860, GCM10025860_04430; methyl-coenzyme M reductase gamma subunit: GCM10025860_02830, GCM10025860_04450.
6. Coenzyme M 7-mercaptoheptanoylthreonine-phosphate heterodisulfide <=> Coenzyme B + Coenzyme M. Coenzyme B + Coenzyme M + 2 Oxidized ferredoxin <=> Coenzyme M 7-mercaptoheptanoylthreonine-phosphate heterodisulfide + 2 Reduced ferredoxin + 2 H+ (R11931, EC 1.8.7.3). Catalysed by heterodisulfide reductase subunit A2: GCM10025860_06160; heterodisulfide reductase subunit B2: GCM10025860_26190; heterodisulfide reductase subunit C2: GCM10025860_26200. Alternatively: Coenzyme B + Coenzyme M + 2 Coenzyme F420 + 2 Reduced ferredoxin + 2 H+ <=> Coenzyme M 7-mercaptoheptanoylthreonine-phosphate heterodisulfide + 2 Reduced coenzyme F420 + 2 Oxidized ferredoxin (R11928, EC 1.8.98.4). Catalysed by heterodisulfide reductase subunit A2: GCM10025860_06160; heterodisulfide reductase subunit B2: GCM10025860_26190; heterodisulfide reductase subunit C2: GCM10025860_26200. Alternatively: Coenzyme B + Coenzyme M + 2 Reduced ferredoxin + 2 H+ <=> Coenzyme M 7-mercaptoheptanoylthreonine-phosphate heterodisulfide + 2 Oxidized ferredoxin + 2 Hydrogen (R11943, EC 1.8.98.5). Catalysed by heterodisulfide reductase subunit A2: GCM10025860_06160; heterodisulfide reductase subunit B2: GCM10025860_26190; heterodisulfide reductase subunit C2: GCM10025860_26200; F420-non-reducing hydrogenase large subunit: GCM10025860_02570, GCM10025860_27250; F420-non-reducing hydrogenase iron-sulfur subunit: GCM10025860_02590, GCM10025860_11700, GCM10025860_14930; F420-non-reducing hydrogenase small subunit: GCM10025860_02580. Alternatively: Coenzyme B + Coenzyme M + 2 Reduced ferredoxin + 2 CO2 + 2 H+ <=> Coenzyme M 7-mercaptoheptanoylthreonine-phosphate heterodisulfide + 2 Oxidized ferredoxin + 2 Formate (R11944, EC 1.8.98.6). Catalysed by formate dehydrogenase (coenzyme F420) beta subunit: GCM10025860_09590, GCM10025860_11690, GCM10025860_14940; heterodisulfide reductase subunit A2: GCM10025860_06160; heterodisulfide reductase subunit B2: GCM10025860_26190; heterodisulfide reductase subunit C2: GCM10025860_26200; F420-non-reducing hydrogenase iron-sulfur subunit: GCM10025860_02590, GCM10025860_11700, GCM10025860_14930; formate dehydrogenase (coenzyme F420) alpha subunit: GCM10025860_09600, GCM10025860_11680, GCM10025860_14950.

Incomplete reductive citrate cycle, acetyl-CoA => oxoglutarate (module M00620, complete in this genome):
1. Acetyl-CoA <=> Pyruvate. 2 Reduced ferredoxin + Acetyl-CoA + CO2 + 2 H+ <=> 2 Oxidized ferredoxin + Pyruvate + CoA (R01196, EC 1.2.7.1, 1.2.7.11). Catalysed by pyruvate ferredoxin oxidoreductase alpha subunit: porA (GCM10025860_00700); pyruvate ferredoxin oxidoreductase beta subunit: GCM10025860_00710; pyruvate ferredoxin oxidoreductase delta subunit: GCM10025860_00690; pyruvate ferredoxin oxidoreductase gamma subunit: GCM10025860_00680; 2-oxoglutarate/2-oxoacid ferredoxin oxidoreductase subunit alpha: GCM10025860_09940, GCM10025860_10360; 2-oxoglutarate/2-oxoacid ferredoxin oxidoreductase subunit beta: GCM10025860_10370.
2. Pyruvate <=> Oxaloacetate. ATP + Pyruvate + HCO3- <=> ADP + Orthophosphate + Oxaloacetate (R00344, EC 6.4.1.1). Catalysed by pyruvate carboxylase subunit A: GCM10025860_25340; pyruvate carboxylase subunit B: GCM10025860_02200.
3. Oxaloacetate <=> (S)-Malate. (S)-Malate + NAD+ <=> Oxaloacetate + NADH + H+ (R00342, EC 1.1.1.37). Catalysed by malate dehydrogenase: GCM10025860_28090.
4. (S)-Malate <=> Fumarate. (S)-Malate <=> Fumarate + H2O (R01082, EC 4.2.1.2). Catalysed by fumarate hydratase subunit alpha: GCM10025860_00780, GCM10025860_01370; fumarate hydratase subunit beta: GCM10025860_02330, GCM10025860_25630.
5. Fumarate <=> Succinate. Fumarate + Coenzyme M + Coenzyme B <=> Succinate + Coenzyme M 7-mercaptoheptanoylthreonine-phosphate heterodisulfide (R10660, EC 1.3.4.1). Catalysed by fumarate reductase (CoM/CoB) subunit A: GCM10025860_08050; fumarate reductase (CoM/CoB) subunit B: GCM10025860_26970.
6. Succinate <=> Succinyl-CoA. ATP + Succinate + CoA <=> ADP + Orthophosphate + Succinyl-CoA (R00405, EC 6.2.1.5). Catalysed by succinyl-CoA synthetase alpha subunit: GCM10025860_27530; succinyl-CoA synthetase beta subunit: GCM10025860_10390.
7. Succinyl-CoA <=> 2-Oxoglutarate. 2 Reduced ferredoxin + Succinyl-CoA + CO2 + 2 H+ <=> 2 Oxidized ferredoxin + 2-Oxoglutarate + CoA (R01197, EC 1.2.7.11, 1.2.7.3). Catalysed by 2-oxoglutarate/2-oxoacid ferredoxin oxidoreductase subunit alpha: GCM10025860_09940, GCM10025860_10360; 2-oxoglutarate/2-oxoacid ferredoxin oxidoreductase subunit beta: GCM10025860_10370; 2-oxoglutarate ferredoxin oxidoreductase subunit delta: GCM10025860_10350; 2-oxoglutarate ferredoxin oxidoreductase subunit gamma: GCM10025860_10380.

F420 biosynthesis, archaea (module M00378, complete in this genome):
1. 5-Amino-6-(1-D-ribitylamino)uracil <=> 5-Amino-5-(4-hydroxybenzyl)-6-(D-ribitylimino)-5,6-dihydrouracil. 5-Amino-6-(1-D-ribitylamino)uracil + L-Tyrosine + S-Adenosyl-L-methionine <=> 5-Amino-5-(4-hydroxybenzyl)-6-(D-ribitylimino)-5,6-dihydrouracil + Iminoglycine + L-Methionine + 5'-Deoxyadenosine (R12161, EC 2.5.1.147). Catalysed by 5-amino-6-(D-ribitylamino)uracil---L-tyrosine 4-hydroxyphenyl transferase: GCM10025860_17800, GCM10025860_21330.
2. 5-Amino-5-(4-hydroxybenzyl)-6-(D-ribitylimino)-5,6-dihydrouracil <=> 7,8-Didemethyl-8-hydroxy-5-deazariboflavin. 5-Amino-5-(4-hydroxybenzyl)-6-(D-ribitylimino)-5,6-dihydrouracil + S-Adenosyl-L-methionine <=> 7,8-Didemethyl-8-hydroxy-5-deazariboflavin + Ammonia + L-Methionine + 5'-Deoxyadenosine (R12162, EC 4.3.1.32). Catalysed by 7,8-didemethyl-8-hydroxy-5-deazariboflavin synthase: GCM10025860_03300.
3. New starting compound: (2S)-2-Phospholactate <=> (2S)-Lactyl-2-diphospho-5'-guanosine. (2S)-2-Phospholactate + GTP <=> (2S)-Lactyl-2-diphospho-5'-guanosine + Diphosphate (R09397, EC 2.7.7.68). Catalysed by 2-phospho-L-lactate/phosphoenolpyruvate guanylyltransferase: GCM10025860_23380.
4. (2S)-Lactyl-2-diphospho-5'-guanosine + 7,8-Didemethyl-8-hydroxy-5-deazariboflavin <=> Coenzyme F420-0. 7,8-Didemethyl-8-hydroxy-5-deazariboflavin + (2S)-Lactyl-2-diphospho-5'-guanosine <=> Coenzyme F420-0 + GMP (R09398, EC 2.7.8.28). Catalysed by LPPG:FO 2-phospho-L-lactate transferase: GCM10025860_10190.
5. Coenzyme F420-0 <=> Coenzyme F420-1. Coenzyme F420-0 + GTP + L-Glutamate <=> Coenzyme F420-1 + GDP + Orthophosphate (R09399, EC 6.3.2.31). Catalysed by coenzyme F420-0:L-glutamate ligase / coenzyme F420-1:gamma-L-glutamate ligase: GCM10025860_10210.
6. Coenzyme F420-1 <=> Coenzyme F420. Coenzyme F420-1 + GTP + L-Glutamate <=> Coenzyme F420 + GDP + Orthophosphate (R09400, EC 6.3.2.34). Catalysed by coenzyme F420-0:L-glutamate ligase / coenzyme F420-1:gamma-L-glutamate ligase: GCM10025860_10210.

Ectoine biosynthesis, aspartate => ectoine (module M00033, complete in this genome):
1. L-Aspartate <=> 4-Phospho-L-aspartate. ATP + L-Aspartate <=> ADP + 4-Phospho-L-aspartate (R00480, EC 2.7.2.4). Catalysed by aspartate kinase: GCM10025860_18100.
2. 4-Phospho-L-aspartate <=> L-Aspartate 4-semialdehyde. L-Aspartate 4-semialdehyde + Orthophosphate + NADP+ <=> 4-Phospho-L-aspartate + NADPH + H+ (R02291, EC 1.2.1.11). Catalysed by aspartate-semialdehyde dehydrogenase: GCM10025860_18140.
3. L-Aspartate 4-semialdehyde <=> L-2,4-Diaminobutanoate. L-Glutamate + L-Aspartate 4-semialdehyde <=> 2-Oxoglutarate + L-2,4-Diaminobutanoate (R06977, EC 2.6.1.76). Catalysed by diaminobutyrate-2-oxoglutarate transaminase: ectB (GCM10025860_05090).
4. L-2,4-Diaminobutanoate <=> N(gamma)-Acetyldiaminobutyrate. L-2,4-Diaminobutanoate + Acetyl-CoA <=> N(gamma)-Acetyldiaminobutyrate + CoA (R06978, EC 2.3.1.178). Catalysed by L-2,4-diaminobutyric acid acetyltransferase: ectA (GCM10025860_05080).
5. N(gamma)-Acetyldiaminobutyrate <=> Ectoine. N(gamma)-Acetyldiaminobutyrate <=> H2O + Ectoine (R06979, EC 4.2.1.108). Catalysed by L-ectoine synthase: ectC (GCM10025860_05100).

Coenzyme M biosynthesis (module M00358, complete in this genome):
1. Phosphoenolpyruvate <=> (2R)-O-Phospho-3-sulfolactate. (2R)-O-Phospho-3-sulfolactate <=> Sulfite + Phosphoenolpyruvate (R07476, EC 4.4.1.19). Catalysed by phosphosulfolactate synthase: GCM10025860_13520.
2. (2R)-O-Phospho-3-sulfolactate <=> (2R)-3-Sulfolactate. (2R)-O-Phospho-3-sulfolactate + H2O <=> (2R)-3-Sulfolactate + Orthophosphate (R05789, EC 3.1.3.71). Catalysed by 2-phosphosulfolactate phosphatase: GCM10025860_03070.
3. (2R)-3-Sulfolactate <=> 3-Sulfopyruvate. (2R)-3-Sulfolactate + NAD+ <=> 3-Sulfopyruvate + NADH + H+ (R07136, EC 1.1.1.337, 1.1.1.37). Catalysed by malate dehydrogenase: GCM10025860_28090; L-2-hydroxycarboxylate dehydrogenase (NAD+): GCM10025860_03460.
4. 3-Sulfopyruvate <=> Sulfoacetaldehyde. 3-Sulfopyruvate <=> Sulfoacetaldehyde + CO2 (R05774, EC 4.1.1.79). Catalysed by sulfopyruvate decarboxylase subunit alpha: GCM10025860_03480; sulfopyruvate decarboxylase subunit beta: GCM10025860_03490.
5. Sulfoacetaldehyde <=> Coenzyme M. Reaction R09153.

Acetyl-CoA pathway, CO2 => acetyl-CoA (module M00422, complete in this genome):
1. CO2 <=> CO. CO + H2O + 2 Oxidized ferredoxin <=> CO2 + 2 Reduced ferredoxin + 2 H+ (R07157, EC 1.2.7.4). Catalysed by anaerobic carbon-monoxide dehydrogenase, CODH/ACS complex subunit alpha: GCM10025860_01030; anaerobic carbon-monoxide dehydrogenase, CODH/ACS complex subunit epsilon: GCM10025860_01020; anaerobic carbon-monoxide dehydrogenase iron sulfur subunit: GCM10025860_00720, GCM10025860_00730.
2. CO <=> Acetyl-CoA. Reaction R09096 (GCM10025860_01010, GCM10025860_00990, GCM10025860_00980), as in step 3 of module M00357. Alternatively: Acetyl-CoA + Tetrahydrosarcinapterin <=> CoA + 5-Methyl-H4SPT + CO (R10219). Catalysed by acetyl-CoA decarbonylase/synthase, CODH/ACS complex subunit beta: GCM10025860_01010; acetyl-CoA decarbonylase/synthase, CODH/ACS complex subunit delta: GCM10025860_00990; acetyl-CoA decarbonylase/synthase, CODH/ACS complex subunit gamma: GCM10025860_00980.

Pentose phosphate pathway, archaea, fructose-6P => ribose-5P (module M00580, complete in this genome):
1. D-Fructose 6-phosphate <=> D-arabino-Hex-3-ulose 6-phosphate. D-arabino-Hex-3-ulose 6-phosphate <=> D-Fructose 6-phosphate (R05339, EC 5.3.1.27). Catalysed by 6-phospho-3-hexuloisomerase: GCM10025860_08960, GCM10025860_27640.
2. D-arabino-Hex-3-ulose 6-phosphate <=> D-Ribulose 5-phosphate. D-Ribulose 5-phosphate + Formaldehyde <=> D-arabino-Hex-3-ulose 6-phosphate (R05338, EC 4.1.2.43). Catalysed by bifunctional enzyme Fae/Hps: GCM10025860_07720.
3. D-Ribulose 5-phosphate <=> D-Ribose 5-phosphate. Reaction R01056.

Methanogenesis, CO2 => methane (module M00567, partly present):
1. CO2 <=> Formylmethanofuran. Formylmethanofuran + 2 Oxidized ferredoxin + H2O <=> Methanofuran + 2 Reduced ferredoxin + CO2 + 2 H+ (R03015, EC 1.2.7.12). Catalysed by formylmethanofuran dehydrogenase subunit A: GCM10025860_09110; formylmethanofuran dehydrogenase subunit C: GCM10025860_09120; formylmethanofuran dehydrogenase subunit D: GCM10025860_09070; 4Fe-4S ferredoxin: GCM10025860_08620; 4Fe-4S ferredoxin: GCM10025860_09050, GCM10025860_09540; 4Fe-4S ferredoxin: GCM10025860_09060; formylmethanofuran dehydrogenase subunit E: GCM10025860_06700, GCM10025860_09350.
2. Formylmethanofuran <=> 5-Formyl-5,6,7,8-tetrahydromethanopterin. Formylmethanofuran + 5,6,7,8-Tetrahydromethanopterin <=> Methanofuran + 5-Formyl-5,6,7,8-tetrahydromethanopterin (R03390, EC 2.3.1.101). Catalysed by formylmethanofuran--tetrahydromethanopterin N-formyltransferase: GCM10025860_04640, GCM10025860_19180.
3. 5-Formyl-5,6,7,8-tetrahydromethanopterin <=> 5,10-Methenyltetrahydromethanopterin. 5,10-Methenyltetrahydromethanopterin + H2O <=> 5-Formyl-5,6,7,8-tetrahydromethanopterin + H+ (R03464, EC 3.5.4.27). Catalysed by methenyltetrahydromethanopterin cyclohydrolase: GCM10025860_14460.
4. 5,10-Methenyltetrahydromethanopterin => 5,10-Methylenetetrahydromethanopterin. 5,10-Methylenetetrahydromethanopterin + Coenzyme F420 + H+ <=> 5,10-Methenyltetrahydromethanopterin + Reduced coenzyme F420 (R04456, EC 1.5.98.1). Catalysed by methylenetetrahydromethanopterin dehydrogenase: GCM10025860_07640. Alternatively: 5,10-Methenyltetrahydromethanopterin + Hydrogen <=> 5,10-Methylenetetrahydromethanopterin + H+ (R04455, EC 1.12.98.2). Catalysed by 5,10-methenyltetrahydromethanopterin hydrogenase: GCM10025860_14980.
5. 5,10-Methylenetetrahydromethanopterin <=> 5-Methyl-5,6,7,8-tetrahydromethanopterin. 5,10-Methylenetetrahydromethanopterin + Reduced coenzyme F420 <=> 5-Methyl-5,6,7,8-tetrahydromethanopterin + Coenzyme F420 (R04464, EC 1.5.98.2). Catalysed by 5,10-methylenetetrahydromethanopterin reductase: GCM10025860_00380.
6. 5-Methyl-5,6,7,8-tetrahydromethanopterin + Coenzyme M => 2-(Methylthio)ethanesulfonate. Reaction R04347 (GCM10025860_02770, GCM10025860_15550, GCM10025860_02780, GCM10025860_02790, mtrD, GCM10025860_02810, GCM10025860_02760, GCM10025860_02750, GCM10025860_02740), as in step 4 of module M00357.
7. 2-(Methylthio)ethanesulfonate + Coenzyme B <=> Methane + Coenzyme M 7-mercaptoheptanoylthreonine-phosphate heterodisulfide. Reaction R04541 (GCM10025860_02820, GCM10025860_04460, GCM10025860_02860, GCM10025860_04430, GCM10025860_02830, GCM10025860_04450), as in step 5 of module M00357.
8. Coenzyme M 7-mercaptoheptanoylthreonine-phosphate heterodisulfide <=> Coenzyme B + Coenzyme M. Reaction R11931 (GCM10025860_06160, GCM10025860_26190, GCM10025860_26200), as in step 6 of module M00357. Alternatively: Reaction R11928 (GCM10025860_06160, GCM10025860_26190, GCM10025860_26200), as in step 6 of module M00357. Alternatively: Reaction R11943 (GCM10025860_06160, GCM10025860_26190, GCM10025860_26200, GCM10025860_02570, GCM10025860_27250, GCM10025860_02590, GCM10025860_11700, GCM10025860_14930, GCM10025860_02580), as in step 6 of module M00357. Alternatively: Reaction R11944 (GCM10025860_09590, GCM10025860_11690, GCM10025860_14940, GCM10025860_06160, GCM10025860_26190, GCM10025860_26200, GCM10025860_02590, GCM10025860_11700, GCM10025860_14930, GCM10025860_09600, GCM10025860_11680, GCM10025860_14950), as in step 6 of module M00357.

Further reactions:
* Acetoacetyl-CoA <=> Acetyl-CoA. 2 Acetyl-CoA <=> CoA + Acetoacetyl-CoA (R00238, EC 2.3.1.9). Catalysed by acetyl-CoA C-acetyltransferase: GCM10025860_18210.
* Pyruvate <=> Phosphoenolpyruvate. ATP + Pyruvate + H2O <=> AMP + Phosphoenolpyruvate + Orthophosphate (R00199, EC 2.7.9.2). Catalysed by pyruvate, water dikinase: GCM10025860_02390.
* 2-Oxoglutarate <=> L-Glutamate. L-Glutamate + NADP+ + H2O <=> 2-Oxoglutarate + Ammonia + NADPH + H+ (R00248, EC 1.4.1.4). Catalysed by glutamate dehydrogenase (NADP+): GCM10025860_21790.
* 3-Phospho-D-glycerate <=> 3-Phospho-D-glyceroyl phosphate. ATP + 3-Phospho-D-glycerate <=> ADP + 3-Phospho-D-glyceroyl phosphate (R01512, EC 2.7.2.3). Catalysed by phosphoglycerate kinase: GCM10025860_10450.
* 3-Phospho-D-glyceroyl phosphate <=> D-Glyceraldehyde 3-phosphate. D-Glyceraldehyde 3-phosphate + Orthophosphate + NAD+ <=> 3-Phospho-D-glyceroyl phosphate + NADH + H+ (R01061, EC 1.2.1.59). Catalysed by glyceraldehyde-3-phosphate dehydrogenase (NAD(P)+) (phosphorylating): GCM10025860_12150.
* 3-Phospho-D-glyceroyl phosphate <=> D-Glyceraldehyde 3-phosphate. D-Glyceraldehyde 3-phosphate + Orthophosphate + NADP+ <=> 3-Phospho-D-glyceroyl phosphate + NADPH + H+ (R01063, EC 1.2.1.59). Catalysed by glyceraldehyde-3-phosphate dehydrogenase (NAD(P)+) (phosphorylating): GCM10025860_12150.
* D-Glyceraldehyde 3-phosphate <=> Glycerone phosphate (R01015, EC 5.3.1.1). Catalysed by triosephosphate isomerase (TIM): GCM10025860_10440.
* D-Glyceraldehyde 3-phosphate + Glycerone phosphate <=> D-Fructose 1,6-bisphosphate. D-Fructose 1,6-bisphosphate <=> Glycerone phosphate + D-Glyceraldehyde 3-phosphate (R01068, EC 4.1.2.13). Catalysed by fructose 1,6-bisphosphate aldolase/phosphatase: GCM10025860_28060; fructose-bisphosphate aldolase / 2-amino-3,7-dideoxy-D-threo-hept-6-ulosonate synthase: GCM10025860_20010.
* D-Fructose 1,6-bisphosphate <=> D-Fructose 6-phosphate. D-Fructose 1,6-bisphosphate + H2O <=> D-Fructose 6-phosphate + Orthophosphate (R00762, EC 3.1.3.11). Catalysed by fructose 1,6-bisphosphate aldolase/phosphatase: GCM10025860_28060.
* Glycine <=> L-Serine. 5,10-Methylenetetrahydrofolate + Glycine + H2O <=> Tetrahydrofolate + L-Serine (R00945, EC 2.1.2.1). Catalysed by glycine hydroxymethyltransferase: GCM10025860_06180.
* 2-Phospho-D-glycerate <=> Phosphoenolpyruvate. 2-Phospho-D-glycerate <=> Phosphoenolpyruvate + H2O (R00658, EC 4.2.1.11). Catalysed by enolase 1/2/3: GCM10025860_24900.
* Phenylacetic acid <=> Phenylacetyl-CoA. ATP + Phenylacetic acid + CoA <=> AMP + Diphosphate + Phenylacetyl-CoA (R02539, EC 6.2.1.30). Catalysed by phenylacetate-CoA ligase: GCM10025860_23330.
* CO2 <=> Formate. Formate + NADP+ <=> CO2 + NADPH + H+ (R00134, EC 1.17.1.10). Catalysed by formate dehydrogenase (NADP+) alpha subunit: GCM10025860_09010.
* Acetyl-CoA + Tetrahydrofolate <=> CO + 5-Methyltetrahydrofolate. Tetrahydrofolate + Acetyl-CoA <=> 5-Methyltetrahydrofolate + CoA + CO (R10243, EC 2.1.1.258, 2.3.1.169). Catalysed by acetyl-CoA decarbonylase/synthase, CODH/ACS complex subunit delta: GCM10025860_00990; acetyl-CoA decarbonylase/synthase, CODH/ACS complex subunit gamma: GCM10025860_00980.
* 15,17(3)-Seco-F430-17(3)-acid <=> Coenzyme F430. 15,17(3)-Seco-F430-17(3)-acid + ATP <=> Coenzyme F430 + ADP + Orthophosphate (R11629, EC 6.4.1.9). Catalysed by coenzyme F430 synthetase: GCM10025860_12510.
* Acetate <=> Acetyl-CoA. ATP + Acetate + CoA <=> ADP + Acetyl-CoA + Orthophosphate (R00229, EC 6.2.1.13). Catalysed by acetate---CoA ligase (ADP-forming): GCM10025860_25560.
* Acetylene <=> Ethylene. Acetylene + Reduced ferredoxin + 2 H+ + ATP + H2O <=> Ethylene + Oxidized ferredoxin + ADP + Orthophosphate (R05496, EC 1.18.6.1). Catalysed by nitrogenase molybdenum-iron protein alpha chain: GCM10025860_09260.
* Phosphoenolpyruvate <=> Enolpyruvoyl-2-diphospho-5'-guanosine. Phosphoenolpyruvate + GTP <=> Enolpyruvoyl-2-diphospho-5'-guanosine + Diphosphate (R12646, EC 2.7.7.105). Catalysed by 2-phospho-L-lactate/phosphoenolpyruvate guanylyltransferase: GCM10025860_23380.
* Enolpyruvoyl-2-diphospho-5'-guanosine + 7,8-Didemethyl-8-hydroxy-5-deazariboflavin <=> Dehydro coenzyme F420-0. Enolpyruvoyl-2-diphospho-5'-guanosine + 7,8-Didemethyl-8-hydroxy-5-deazariboflavin <=> GMP + Dehydro coenzyme F420-0 (R12648, EC 2.7.8.28). Catalysed by LPPG:FO 2-phospho-L-lactate transferase: GCM10025860_10190.
* Pyruvate <=> Acetyl-CoA. Pyruvate + CoA + NAD+ <=> Acetyl-CoA + CO2 + NADH + H+ (R00209, EC 1.2.1.104). Catalysed by dihydrolipoyl dehydrogenase: GCM10025860_11330.
* 2-Oxoglutarate <=> Succinyl-CoA. 2-Oxoglutarate + CoA + NAD+ <=> Succinyl-CoA + CO2 + NADH + H+ (R08549, EC 1.2.1.105). Catalysed by dihydrolipoyl dehydrogenase: GCM10025860_11330.
* L-Glutamate <=> 4-Aminobutanoate. L-Glutamate <=> 4-Aminobutanoate + CO2 (R00261, EC 4.1.1.15). Catalysed by glutamate decarboxylase: GCM10025860_00440.
* 4-Aminobutanoate <=> Succinate semialdehyde. 4-Aminobutanoate + 2-Oxoglutarate <=> Succinate semialdehyde + L-Glutamate (R01648, EC 2.6.1.19). Catalysed by 4-aminobutyrate aminotransferase: GCM10025860_07020.
* 5-Aminolevulinate <=> Porphobilinogen. 2 5-Aminolevulinate <=> Porphobilinogen + 2 H2O (R00036, EC 4.2.1.24). Catalysed by porphobilinogen synthase: GCM10025860_18550.
* 3-Phospho-D-glycerate <=> 3-Phosphonooxypyruvate. 3-Phospho-D-glycerate + NAD+ <=> 3-Phosphonooxypyruvate + NADH + H+ (R01513, EC 1.1.1.95). Catalysed by D-3-phosphoglycerate dehydrogenase / 2-oxoglutarate reductase: GCM10025860_01280.
* L-Serine <=> 5,10-Methylenetetrahydromethanopterin. L-Serine + 5,6,7,8-Tetrahydromethanopterin <=> 5,10-Methylenetetrahydromethanopterin + Glycine + H2O (R09099, EC 2.1.2.1). Catalysed by glycine hydroxymethyltransferase: GCM10025860_06180.
* 2-Phospho-D-glycerate <=> 3-Phospho-D-glycerate (R01518, EC 5.4.2.12). Catalysed by 2,3-bisphosphoglycerate-independent phosphoglycerate mutase: GCM10025860_13010, GCM10025860_18990.
* Formate <=> CO2. Formate + Coenzyme F420 <=> CO2 + Reduced coenzyme F420 (R10797, EC 1.17.98.3). Catalysed by formate dehydrogenase (coenzyme F420) beta subunit: GCM10025860_09590, GCM10025860_11690, GCM10025860_14940; formate dehydrogenase (coenzyme F420) alpha subunit: GCM10025860_09600, GCM10025860_11680, GCM10025860_14950.
* Formylmethanofuran <=> Formate. Formylmethanofuran + H2O <=> Formate + Methanofuran (R08060, EC 1.2.7.12). Catalysed by formylmethanofuran dehydrogenase subunit A: GCM10025860_09110; formylmethanofuran dehydrogenase subunit C: GCM10025860_09120; formylmethanofuran dehydrogenase subunit D: GCM10025860_09070; 4Fe-4S ferredoxin: GCM10025860_08620; 4Fe-4S ferredoxin: GCM10025860_09050, GCM10025860_09540; 4Fe-4S ferredoxin: GCM10025860_09060; formylmethanofuran dehydrogenase subunit E: GCM10025860_06700, GCM10025860_09350.
* Links Coenzyme M + 5-Methyl-H4SPT and 2-(Methylthio)ethanesulfonate + Tetrahydrosarcinapterin. 5-Methyl-H4SPT + Coenzyme M + 2 Sodium cation(side 1) <=> Tetrahydrosarcinapterin + 2-(Methylthio)ethanesulfonate + 2 Sodium cation(side 2) (R12291, EC 7.2.1.4). Catalysed by tetrahydromethanopterin S-methyltransferase subunit A: GCM10025860_02770, GCM10025860_15550; tetrahydromethanopterin S-methyltransferase subunit B: GCM10025860_02780; tetrahydromethanopterin S-methyltransferase subunit C: GCM10025860_02790; tetrahydromethanopterin S-methyltransferase subunit D: mtrD; tetrahydromethanopterin S-methyltransferase subunit E: GCM10025860_02810; tetrahydromethanopterin S-methyltransferase subunit F: GCM10025860_02760; tetrahydromethanopterin S-methyltransferase subunit G: GCM10025860_02750; tetrahydromethanopterin S-methyltransferase subunit H: GCM10025860_02740.
* Formaldehyde <=> 5,10-Methylenetetrahydromethanopterin. 5,6,7,8-Tetrahydromethanopterin + Formaldehyde <=> 5,10-Methylenetetrahydromethanopterin + H2O (R08058, EC 4.2.1.147). Catalysed by bifunctional enzyme Fae/Hps: GCM10025860_07720.
* Methylamine <=> N-Methyl-L-glutamate. Methylamine + L-Glutamate <=> Ammonia + N-Methyl-L-glutamate (R01586, EC 2.1.1.21). Catalysed by methylamine---glutamate N-methyltransferase subunit A: GCM10025860_28120; methylamine---glutamate N-methyltransferase subunit B: GCM10025860_28130; methylamine---glutamate N-methyltransferase subunit C: GCM10025860_28150.
* Coenzyme F420 <=> Reduced coenzyme F420. Coenzyme F420 + Hydrogen <=> Reduced coenzyme F420 (R03025, EC 1.12.98.1). Catalysed by coenzyme F420 hydrogenase subunit alpha: GCM10025860_05640; coenzyme F420 hydrogenase subunit beta: GCM10025860_05610, GCM10025860_28140; coenzyme F420 hydrogenase subunit delta: GCM10025860_05630; coenzyme F420 hydrogenase subunit gamma: GCM10025860_05620.
* Ammonia <=> L-Glutamine. ATP + L-Glutamate + Ammonia <=> ADP + Orthophosphate + L-Glutamine (R00253, EC 6.3.1.2). Catalysed by glutamine synthetase: GCM10025860_09630, GCM10025860_18470.
* Acrylic acid <=> Acrylamide. Acrylic acid + Ammonia <=> Acrylamide + H2O (R05551, EC 3.5.1.4). Catalysed by amidase: GCM10025860_17030.
* Nitrogen <=> Ammonia. 16 ATP + Nitrogen + 8 Reduced ferredoxin + 8 H+ + 16 H2O <=> 16 Orthophosphate + 16 ADP + 8 Oxidized ferredoxin + 2 Ammonia + Hydrogen (R05185, EC 1.18.6.1). Catalysed by nitrogenase molybdenum-iron protein alpha chain: GCM10025860_09260.
* UDP-glucose <=> UDP-glucuronate. UDP-glucose + H2O + 2 NAD+ <=> UDP-glucuronate + 2 NADH + 2 H+ (R00286, EC 1.1.1.22). Catalysed by UDPglucose 6-dehydrogenase: ugd (GCM10025860_28520).
* O-Phospho-L-serine <=> L-Serine. O-Phospho-L-serine + H2O <=> L-Serine + Orthophosphate (R00582, EC 3.1.3.3). Catalysed by phosphoserine phosphatase: GCM10025860_11540.
* D-Fructose 1-phosphate <=> Glycerone phosphate. D-Fructose 1-phosphate <=> Glycerone phosphate + D-Glyceraldehyde (R02568, EC 4.1.2.13). Catalysed by fructose 1,6-bisphosphate aldolase/phosphatase: GCM10025860_28060; fructose-bisphosphate aldolase / 2-amino-3,7-dideoxy-D-threo-hept-6-ulosonate synthase: GCM10025860_20010.
* D-Glucose 1-phosphate <=> alpha-D-Glucose 6-phosphate (R00959, EC 5.4.2.2). Catalysed by phosphomannomutase / phosphoglucomutase: GCM10025860_09800.
* L-Homoserine <=> L-Aspartate 4-semialdehyde. L-Homoserine + NAD+ <=> L-Aspartate 4-semialdehyde + NADH + H+ (R01773, EC 1.1.1.3). Catalysed by homoserine dehydrogenase: GCM10025860_03870, GCM10025860_19000.
* L-Homoserine <=> L-Aspartate 4-semialdehyde. L-Homoserine + NADP+ <=> L-Aspartate 4-semialdehyde + NADPH + H+ (R01775, EC 1.1.1.3). Catalysed by homoserine dehydrogenase: GCM10025860_03870, GCM10025860_19000.
* L-Homoserine <=> O-Succinyl-L-homoserine. Succinyl-CoA + L-Homoserine <=> CoA + O-Succinyl-L-homoserine (R01777, EC 2.3.1.46). Catalysed by homoserine O-acetyltransferase/O-succinyltransferase: GCM10025860_06500.
* LL-2,6-Diaminoheptanedioate <=> meso-2,6-Diaminoheptanedioate (R02735, EC 5.1.1.7). Catalysed by diaminopimelate epimerase: GCM10025860_07010.
* meso-2,6-Diaminoheptanedioate <=> L-Lysine. meso-2,6-Diaminoheptanedioate <=> L-Lysine + CO2 (R00451, EC 4.1.1.20). Catalysed by diaminopimelate decarboxylase: GCM10025860_07000.
* 2-Carboxy-2,5-dihydro-5-oxofuran-2-acetate <=> 2-Oxo-2,3-dihydrofuran-5-acetate. 2-Carboxy-2,5-dihydro-5-oxofuran-2-acetate <=> 2-Oxo-2,3-dihydrofuran-5-acetate + CO2 (R03470, EC 4.1.1.44). Catalysed by 4-carboxymuconolactone decarboxylase: GCM10025860_08980, GCM10025860_16210.
* 2-Phenylacetamide <=> Phenylacetic acid. 2-Phenylacetamide + H2O <=> Phenylacetic acid + Ammonia (R02540, EC 3.5.1.4). Catalysed by amidase: GCM10025860_17030.
* Benzamide <=> Benzoate. Benzamide + H2O <=> Benzoate + Ammonia (R05590, EC 3.5.1.4). Catalysed by amidase: GCM10025860_17030.
* 2,4-Diamino-6-nitrotoluene <=> 2,4-Diamino-6-hydroxylaminotoluene (R08034, EC 1.2.7.1). Catalysed by pyruvate ferredoxin oxidoreductase alpha subunit: porA; pyruvate ferredoxin oxidoreductase beta subunit: GCM10025860_00710; pyruvate ferredoxin oxidoreductase delta subunit: GCM10025860_00690; pyruvate ferredoxin oxidoreductase gamma subunit: GCM10025860_00680; anaerobic carbon-monoxide dehydrogenase iron sulfur subunit: GCM10025860_00720, GCM10025860_00730.

Other genes on the map:
* GCM10025860_01850: methyl coenzyme M reductase system, component A2 [K00400]
* GCM10025860_10160: methyl coenzyme M reductase system, component A2 [K00400]
* GCM10025860_23200: ABC transporter ATP-binding protein [K00400]
* GCM10025860_02840: methyl-coenzyme M reductase [K03421]
* GCM10025860_02850: methyl-coenzyme M reductase [K03422]
* GCM10025860_04400: methyl-coenzyme M reductase [K03422]
* GCM10025860_04440: hypothetical protein [K03422]
* GCM10025860_14970: methyl-coenzyme M reductase [K03422]

Modules complete in this genome:
* Coenzyme M biosynthesis (M00358)
* Methanogenesis, acetate => methane (M00357)
* Ectoine biosynthesis, aspartate => ectoine (M00033)
* F420 biosynthesis, archaea (M00378)
* Incomplete reductive citrate cycle, acetyl-CoA => oxoglutarate (M00620)
* Acetyl-CoA pathway, CO2 => acetyl-CoA (M00422)
* 2-Oxocarboxylic acid chain extension, 2-oxoglutarate => 2-oxoadipate => 2-oxopimelate => 2-oxosuberate (M00608)
* Pentose phosphate pathway, archaea, fructose-6P => ribose-5P (M00580)
